One subsystem of 1598147.0 (lanl/friendlyNets), a genome-scale metabolic model of Planococcus faecalis: 9 reactions and 9 genes.
The model file names no subsystems; reactions are grouped by the subsystem or pathway that their identifiers have in BiGG, VMH, KEGG or MetaCyc, so a group may be only a fragment of its pathway.

- 5-Methyltetrahydrofolate + NADP <-> 5-10-Methylenetetrahydrofolate + NADPH + H+ in the cytosol. 5-methyltetrahydrofolate:NADP+ oxidoreductase (EC 1.5.1.20), encoded by WP_071153005.1.
- NADP + 5-10-Methylenetetrahydrofolate <-> 5-10-Methenyltetrahydrofolate + NADPH in the cytosol. 5,10-methylenetetrahydrofolate:NADP+ oxidoreductase (EC 1.5.1.5), encoded by WP_078080357.1.
- H2O + 5-10-Methenyltetrahydrofolate <-> H+ + 10-Formyltetrahydrofolate in the cytosol. 5,10-Methenyltetrahydrofolate 5-hydrolase(decyclizing) (EC 3.5.4.9), encoded by WP_078080357.1.
- N-Formyl-GAR + 2 H+ + Tetrahydrofolate <-> GAR + H2O + 5-10-Methenyltetrahydrofolate in the cytosol. rxn03005 (EC 2.1.2.2), encoded by WP_071153250.1.
- H2O + 5-10-Methenyltetrahydrofolate <-> H+ + 5-Formyltetrahydrofolate in the cytosol. S-Aminomethyldihydrolipoylprotein:(6S)-tetrahydrofolate aminomethyltransferase (ammonia-forming) (EC 2.1.2.10), encoded by WP_071153051.1.
- 5-Formyltetrahydrofolate + ATP -> ADP + Phosphate + 5-10-Methenyltetrahydrofolate in the cytosol. 5-Formyltetrahydrofolate cyclo-ligase (ADP-forming) (EC 6.3.3.2), encoded by WP_071154386.1.
- ATP + Formate + Tetrahydrofolate -> ADP + Phosphate + 10-Formyltetrahydrofolate in the cytosol. Formate:tetrahydrofolate ligase (ADP-forming) (EC 6.3.4.3), encoded by WP_071153414.1.
- NADP + Tetrahydrofolate <-> NADPH + H+ + Dihydrofolate in the cytosol. 5,6,7,8-Tetrahydrofolate:NADP+ oxidoreductase (EC 1.5.1.3), encoded by WP_071152890.1 or WP_071154571.1 or WP_071153395.1.
- Dihydrofolate + NADP <-> Folate + NADPH + H+ in the cytosol. Dihydrofolate:NADP+ oxidoreductase (EC 1.5.1.3), encoded by WP_071152890.1 or WP_071154571.1 or WP_071153395.1.

Genes: WP_071153005.1, WP_078080357.1, WP_071154386.1, WP_071153414.1, WP_071153250.1, WP_071153051.1, WP_071152890.1, WP_071154571.1, WP_071153395.1

Subsystem: One carbon pool by folate